One subsystem of filtered-Reactions.tbl (DriesClose/Validation-PaRMMoSaHN), a genome-scale metabolic model of an organism or community that the file does not name: 4 reactions and 5 genes.

- Acetyl-CoA + L-Homoserine -> CoA + O-Acetyl-L-homoserine in the cytosol. Acetyl-CoA:L-homoserine O-acetyltransferase (EC 2.3.1.31), encoded by KDHFCO_11360. KEGG R01776; MetaNetX MNXR100736.
- MTTL + O-Acetyl-L-homoserine -> H+ + L-Methionine + Acetate in the cytosol. O-acetyl-L-homoserine:methanethiol 3-amino-3-carboxypropyltransferase (EC 2.5.1.49), encoded by KDHFCO_00490 or KDHFCO_09215. KEGG R00651; MetaNetX MNXR95634.
- O-Acetyl-L-homoserine + H2S -> Acetate + Homocysteine in the cytosol. O-acetyl-L-homoserine:hydrogen sulfide S-(3-amino-3-carboxypropyl)transferase (EC 2.5.1.49), encoded by KDHFCO_00490 or KDHFCO_09215. KEGG R01287; MetaNetX MNXR95631.
- O-Acetyl-L-serine + H2S2O3 + trdrd -> H+ + Acetate + L-Cysteine + Sulfite + trdox in the cytosol. O3-acetyl-L-serine:thiosulfate 2-amino-2-carboxyethyltransferase (reducing, L-cysteine-forming) (EC 2.5.1.49), encoded by KDHFCO_00490 or KDHFCO_02640 or KDHFCO_09210 or KDHFCO_09215. KEGG R04859; MetaNetX MNXR95636.

Subsystem: L-homocysteine biosynthesis